Unassigned in Bacteroides ovatus SD CMC 3f
Subsystem of AGORA2 Bacteroides ovatus SD CMC 3f, a genome-scale metabolic model of Bacteroides ovatus SD CMC 3f, version 2.01. It holds 4 reactions and 7 genes.

reaction | equation | compartment | EC | gene rule | PMID
OAADC: Oxaloacetate Decarboxylase | H+ + Oxaloacetate -> CO2 + Pyruvate | cytosol | 1.1.1.38, 1.1.1.40, 4.1.1.-, 4.1.1.3 | (702443.3.peg.4112 and 702443.3.peg.4113 and 702443.3.peg.4114) or 702443.3.peg.4134 or 702443.3.peg.694 | -
r0339: ATP:(R)-Glycerate 3-Phosphotransferase Ec:2.7.1.31 | ATP + D-glycerate -> 3-Phospho-D-glycerate + ADP + H+ | cytosol | 2.7.1.31 | 702443.3.peg.3303 | -
r0422: Isocitrate:NADP+ Oxidoreductase (Decarboxylating) Ec:1.1.1.42 | Isocitrate + NADP+ <-> oxalatosuccinate(3-) + H+ + NADPH | cytosol | 1.1.1.42 | 702443.3.peg.5353 | -
r0082: Oxalosuccinate:NADP+ Oxidoreductase (Decarboxylating) Ec:1.1.1.42 | oxalatosuccinate(3-) + H+ -> 2-Oxoglutarate + CO2 | cytosol | 1.1.1.42 | 702443.3.peg.5353 | -

Genes: 702443.3.peg.4112, 702443.3.peg.4113, 702443.3.peg.4114, 702443.3.peg.4134, 702443.3.peg.694, 702443.3.peg.5353, 702443.3.peg.3303